1739422.0 (lanl/friendlyNets): superpathway of chorismate metabolism
Organism: Streptococcus sp. HMSC065C01
3 reactions and 1 gene.
The model file names no subsystems; reactions are grouped by the subsystem or pathway that their identifiers have in BiGG, VMH, KEGG or MetaCyc, so a group may be only a fragment of its pathway.

1. GTP 7,8-8,9-dihydrolase (rxn00299_c0), EC 3.5.4.16
   H2O + GTP -> Formate + H+ + 7,8-Dihydroneopterin 3'-triphosphate  (cytosol)
   Genes: WP_003019101.1

2. 1,4-dihydroxy-2-naphthoate octaprenyltransferase (rxn08333_c0), EC 2.5.1.74
   1-4-Dihydroxy-2-naphthoate + Farnesylfarnesylgeraniol -> 2-Demethylmenaquinol 8 + CO2 + PPi  (cytosol)

3. 5-demethylubiquinone-8 methyltransferase (rxn40674_c0), EC 2.1.1.64
   S-Adenosyl-L-methionine + 2-Octaprenyl-3-methyl-5-hydroxy-6-methoxy-1,4-benzoquinone -> S-Adenosyl-homocysteine + H+ + Ubiquinol-8  (cytosol)